Pyrimidine catabolism in an organism or community that the file does not name
Subsystem of Phyllobacterium_sp_MAG_01_testmultiplegenomes (TheMEMOLab/SalmonMicrobialGenomeAtlas_SMGA), a genome-scale metabolic model of an organism or community that the file does not name. It holds 12 reactions and 14 genes.

- 2-Deoxy-5-hydroxymethylcytidine-5-diphosphate + ATP <=> 2-Deoxy-5-hydroxymethylcytidine-5-triphosphate + ADP in the cytosol. ATP:2-deoxy-5-hydroxymethylcytidine-5-diphosphate phosphotransferase, encoded by Phyllobacterium_sp._MAG_01__testmultiplegenomes.RAST.CDS.189 or Phyllobacterium_sp._MAG_01__testmultiplegenomes.RAST.CDS.633.
- cytosine + H2O + H+ => Ammonium + uracil in the cytosol. Cytosine Deaminase (EC 3.5.4.1), encoded by Phyllobacterium_sp._MAG_01__testmultiplegenomes.RAST.CDS.3004 or Phyllobacterium_sp._MAG_01__testmultiplegenomes.RAST.CDS.3043 or Phyllobacterium_sp._MAG_01__testmultiplegenomes.RAST.CDS.4118.
- phosphate + Uridine <=> alpha-D-Ribose 1-phosphate + uracil in the cytosol. Pyrimidine-Nucleoside Phosphorylase (Uracil) (EC 2.4.2.2, 2.4.2.3), encoded by Phyllobacterium_sp._MAG_01__testmultiplegenomes.RAST.CDS.2426.
- dUTP + H2O => dUMP + H+ + Diphosphate in the cytosol. DUTP Diphosphatase (EC 3.6.1.-, 3.6.1.23, 3.6.1.9), encoded by Phyllobacterium_sp._MAG_01__testmultiplegenomes.RAST.CDS.2533.
- dUMP + H2O => Deoxyuridine + phosphate in the cytosol. 5-Nucleotidase (dUMP) (EC 3.1.3.5, 3.1.3.89), encoded by Phyllobacterium_sp._MAG_01__testmultiplegenomes.RAST.CDS.1740 or Phyllobacterium_sp._MAG_01__testmultiplegenomes.RAST.CDS.1740 or Phyllobacterium_sp._MAG_01__testmultiplegenomes.RAST.CDS.2619 or (Phyllobacterium_sp._MAG_01__testmultiplegenomes.RAST.CDS.234 or Phyllobacterium_sp._MAG_01__testmultiplegenomes.RAST.CDS.1249).
- 5-Methylcytosine + H2O + H+ => Ammonium + Thymine in the cytosol. 5-Methylcytosine aminohydrolase, encoded by Phyllobacterium_sp._MAG_01__testmultiplegenomes.RAST.CDS.3043 or Phyllobacterium_sp._MAG_01__testmultiplegenomes.RAST.CDS.4118 or Phyllobacterium_sp._MAG_01__testmultiplegenomes.RAST.CDS.3004.
- dCMP + H2O => Deoxycytidine + phosphate in the cytosol. 5-Nucleotidase (dCMP) (EC 3.1.3.5, 3.1.3.89), encoded by Phyllobacterium_sp._MAG_01__testmultiplegenomes.RAST.CDS.1740 or Phyllobacterium_sp._MAG_01__testmultiplegenomes.RAST.CDS.2619 or (Phyllobacterium_sp._MAG_01__testmultiplegenomes.RAST.CDS.234 or Phyllobacterium_sp._MAG_01__testmultiplegenomes.RAST.CDS.1249).
- CMP + H2O => Cytidine + phosphate in the cytosol. 5-Nucleotidase (CMP) (EC 3.1.3.5, 3.1.3.91), encoded by (Phyllobacterium_sp._MAG_01__testmultiplegenomes.RAST.CDS.234 or Phyllobacterium_sp._MAG_01__testmultiplegenomes.RAST.CDS.1249) or Phyllobacterium_sp._MAG_01__testmultiplegenomes.RAST.CDS.2619 or Phyllobacterium_sp._MAG_01__testmultiplegenomes.RAST.CDS.1740.
- dTMP + H2O => phosphate + Thymidine in the cytosol. 5-Nucleotidase (dTMP) (EC 3.1.3.35, 3.1.3.5, 3.1.3.89), encoded by (Phyllobacterium_sp._MAG_01__testmultiplegenomes.RAST.CDS.234 or Phyllobacterium_sp._MAG_01__testmultiplegenomes.RAST.CDS.1249) or Phyllobacterium_sp._MAG_01__testmultiplegenomes.RAST.CDS.2619 or Phyllobacterium_sp._MAG_01__testmultiplegenomes.RAST.CDS.1740.
- H2O + P1,P4-Bis(5-uridyl) tetraphosphate; UppppU <=> 2 H+ + UMP + UTP in the cytosol. P1,P4-Bis(5-nucleosyl)-tetraphosphate nucleotidohydrolase, encoded by Phyllobacterium_sp._MAG_01__testmultiplegenomes.RAST.CDS.1897.
- H2O + UMP => phosphate + Uridine in the cytosol. 5-Nucleotidase (UMP) (EC 3.1.3.5), encoded by (Phyllobacterium_sp._MAG_01__testmultiplegenomes.RAST.CDS.1249 or Phyllobacterium_sp._MAG_01__testmultiplegenomes.RAST.CDS.234) or Phyllobacterium_sp._MAG_01__testmultiplegenomes.RAST.CDS.2619 or Phyllobacterium_sp._MAG_01__testmultiplegenomes.RAST.CDS.1740.
- 5,6-dihydrouracil + NAD+ => H+ + NADH + uracil in the cytosol. 5, 6-Dihydrouracil:NAD+ Oxidoreductase, encoded by Phyllobacterium_sp._MAG_01__testmultiplegenomes.RAST.CDS.1083 or Phyllobacterium_sp._MAG_01__testmultiplegenomes.RAST.CDS.1084.